Glycerophospholipid metabolism in Bacillus amyloliquefaciens LL3 (part 1 of 2)
Subsystem of AGORA2 Bacillus amyloliquefaciens LL3, a genome-scale metabolic model of Bacillus amyloliquefaciens LL3, version 2.01. It holds 181 reactions and 33 genes.

- 14-methyl-hexa-decanoyl-ACP + CoA <-> acyl carrier protein + fa12coa,Anteiso-C17:0 CoA Anteisoheptadecanoyl-CoA in the cytosol. 14-methyl-hexa-decanoyl-ACP[acyl-carrier-protein] transferase (EC 2.3.1.180), encoded by LL3_RS08905 or LL3_RS08900 or LL3_RS09505 or LL3_RS08910 or LL3_RS08315.
- 2-methylbutanoyl-CoA(4-) + acyl carrier protein <-> 2-methylbutanoyl-ACP,2-methylbutyryl-ACP + CoA in the cytosol. 2-methylbutanoyl-CoA[acyl-carrier-protein] transferase (EC 2.3.1.180), encoded by LL3_RS08905 or LL3_RS08900 or LL3_RS08910 or LL3_RS09505 or LL3_RS08315.
- 12-methyl-tetra-decanoyl-ACP + CoA <-> acyl carrier protein + fa4coa,Anteiso-C15:0 CoA Anteisopentadecanoyl-CoA in the cytosol. 12-methyl-tetra-decanoyl-ACP[acyl-carrier-protein] transferase (EC 2.3.1.180), encoded by LL3_RS09505 or LL3_RS08910 or LL3_RS08315 or LL3_RS08900 or LL3_RS08905.
- acyl carrier protein + isobutyryl-CoA(4-) <-> 2-methylpropionyl-ACP,isobutyryl-ACP + CoA in the cytosol. 2-methylpropionyl-CoA[acyl-carrier-protein] transferase (EC 2.3.1.180), encoded by LL3_RS08905 or LL3_RS09505 or LL3_RS08315 or LL3_RS08910 or LL3_RS08900.
- 14-methyl-pentadecanoyl-ACP + CoA <-> acyl carrier protein + fa6coa,Iso-C16:0 CoA Isohexadecanoyl-CoA in the cytosol. 14-methyl-pentadecanoyl-ACP[acyl-carrier-protein] transferase (EC 2.3.1.180), encoded by LL3_RS08905 or LL3_RS08900 or LL3_RS09505 or LL3_RS08315 or LL3_RS08910.
- 15-methyl-hexa-decanoyl-ACP + CoA <-> acyl carrier protein + fa11coa, Iso-C17:0 CoA Isoheptadecanoyl-CoA in the cytosol. 15-methyl-hexa-decanoyl-ACP[acyl-carrier-protein] transferase (EC 2.3.1.180), encoded by LL3_RS08900 or LL3_RS09505 or LL3_RS08315 or LL3_RS08910 or LL3_RS08905.
- 13-methyl-tetra-decanoyl-ACP + CoA <-> acyl carrier protein + fa3coa,Iso-C15:0 CoA Isopentadecanoyl-CoA in the cytosol. 13-methyl-tetra-decanoyl-ACP[acyl-carrier-protein] transferase (EC 2.3.1.180), encoded by LL3_RS08905 or LL3_RS08900 or LL3_RS09505 or LL3_RS08910 or LL3_RS08315.
- 12-methyl-tridecanoyl-ACP + CoA <-> acyl carrier protein + fa1coa,Iso-C14:0 CoA Isotetradecanoyl-CoA in the cytosol. 12-methyl-tridecanoyl-ACP[acyl-carrier-protein] transferase (EC 2.3.1.180), encoded by LL3_RS08905 or LL3_RS08900 or LL3_RS08910 or LL3_RS09505 or LL3_RS08315.
- acyl carrier protein + Isovaleryl-CoA <-> 3-methylbutanoyl-ACP,isovaleryl-ACP + CoA in the cytosol. 3-methylbutanoyl-CoA[acyl-carrier-protein] transferase (EC 2.3.1.180), encoded by LL3_RS08905 or LL3_RS08910 or LL3_RS09505 or LL3_RS08315 or LL3_RS08900.
- CoA + Palmitoyl-ACP (n-C16:0ACP) <-> acyl carrier protein + Palmitoyl-CoA (n-C16:0CoA) in the cytosol. hexadecanoyl-ACP[acyl-carrier-protein] transferase (EC 2.3.1.180), encoded by LL3_RS08900 or LL3_RS09505 or LL3_RS08315 or LL3_RS08910 or LL3_RS08905.
- CoA + Octadecanoyl-ACP (n-C18:0ACP) <-> acyl carrier protein + Stearoyl-CoA (n-C18:0CoA) in the cytosol. stearyl-ACP[acyl-carrier-protein] transferase (EC 2.3.1.180), encoded by LL3_RS08315 or LL3_RS09505 or LL3_RS08910 or LL3_RS08900 or LL3_RS08905.
- CoA + Myristoyl-ACP (n-C14:0ACP) <-> acyl carrier protein + Tetradecanoyl-CoA (n-C14:0CoA) in the cytosol. tetradecanoyl-ACP[acyl-carrier-protein] transferase (EC 2.3.1.180), encoded by LL3_RS08900 or LL3_RS09505 or LL3_RS08315 or LL3_RS08910 or LL3_RS08905.
- 1-tetradecanoyl-sn-glycerol 3-phosphate + Tetradecanoyl-CoA (n-C14:0CoA) -> CoA + 1,2-ditetradecanoyl-sn-glycerol 3-phosphate in the cytosol. myristoyl-1-acylglycerol-3-phosphate O-acyltransferase (EC 2.3.1.51), encoded by LL3_RS05050.
- CTP + H+ + 1,2-ditetradecanoyl-sn-glycerol 3-phosphate -> CDP-1,2-ditetradecanoylglycerol + Diphosphate in the cytosol. CDP-diacylglycerol synthetase (n-C14:0) (EC 2.7.7.41), encoded by LL3_RS08635.
- CDP-1,2-ditetradecanoylglycerol + Glycerol 3-phosphate -> CMP + H+ + Phosphatidylglycerophosphate (ditetradecanoyl, n-C14:0) in the cytosol. Phosphatidylglycerol synthase (n-C14:0) (EC 2.7.8.5), encoded by LL3_RS08825.
- CDP-1,2-ditetradecanoylglycerol + L-serine -> CMP + H+ + phosphatidylserine (ditetradecanoyl, n-C14:0) in the cytosol. Phosphatidylserine syntase (n-C14:0) (EC 2.7.8.8), encoded by LL3_RS01185.
- H+ + phosphatidylserine (ditetradecanoyl, n-C14:0) -> CO2 + phosphatidylethanolamine (ditetradecanoyl, n-C14:0) in the cytosol. Phosphatidylserine decarboxylase (n-C14:0) (EC 4.1.1.65), encoded by LL3_RS01195.
- 1-octadecanoyl-sn-glycerol 3-phosphate + Stearoyl-CoA (n-C18:0CoA) -> CoA + 1,2-dioctadecanoyl-sn-glycerol 3-phosphate in the cytosol. stearoyl-1-acylglycerol-3-phosphate O-acyltransferase (EC 2.3.1.51), encoded by LL3_RS05050.
- CTP + H+ + 1,2-dioctadecanoyl-sn-glycerol 3-phosphate -> CDP-1,2-dioctadecanoylglycerol + Diphosphate in the cytosol. CDP-diacylglycerol synthetase (n-C18:0) (EC 2.7.7.41), encoded by LL3_RS08635.
- CDP-1,2-dioctadecanoylglycerol + Glycerol 3-phosphate -> CMP + H+ + Phosphatidylglycerophosphate (dioctadecanoyl, n-C18:0) in the cytosol. Phosphatidylglycerol synthase (n-C18:0) (EC 2.7.8.5), encoded by LL3_RS08825.
- H2O + Phosphatidylglycerophosphate (dioctadecanoyl, n-C18:0) -> Phosphatidylglycerol (dioctadecanoyl, n-C18:0) + phosphate in the cytosol. phosphatidylglycerol phosphate phosphatase (n-C18:0) (EC 3.1.3.27), no gene assigned.
- 2 Phosphatidylglycerol (dioctadecanoyl, n-C18:0) <-> cardiolipin (tetraoctadecanoyl, n-C18:0) + Glycerol in the cytosol. stearoyl-cardiolipin synthase (EC 2.7.8.-), encoded by LL3_RS18435 or LL3_RS18455 or LL3_RS09730 or LL3_RS18145 or LL3_RS19750.
- 2 Phosphatidylglycerol (ditetradecanoyl, n-C14:0) <-> cardiolipin (tetratetradecanoyl, n-C14:0) + Glycerol in the cytosol. myristoyl-cardiolipin synthase (EC 2.7.8.-), encoded by LL3_RS18435 or LL3_RS09730 or LL3_RS18455 or LL3_RS19750 or LL3_RS18145.
- 2 Phosphatidylglycerol (dihexadecanoyl, n-C16:0) <-> cardiolipin (tetrahexadecanoyl, n-C16:0) + Glycerol in the cytosol. palmitoyl-cardiolipin synthase (EC 2.7.8.-), encoded by LL3_RS19750 or LL3_RS18145 or LL3_RS09730 or LL3_RS18455 or LL3_RS18435.
- 2 Phosphatidylglycerol (12-methyl-tetradecanoyl, anteiso-C15) <-> cardiolipin (12-methyl-tetradecanoyl, anteiso-C15) + Glycerol in the cytosol. anteisopentadecanoyl-cardiolipin synthase (EC 2.7.8.-), encoded by LL3_RS19750 or LL3_RS18145 or LL3_RS18435 or LL3_RS09730 or LL3_RS18455.
- 2 Phosphatidylglycerol (14-methyl-hexadecanoyl, anteiso-C17) <-> cardiolipin (14-methyl-hexadecanoyl, anteiso-C17) + Glycerol in the cytosol. anteisoheptadecanoyl-cardiolipin synthase (EC 2.7.8.-), encoded by LL3_RS18435 or LL3_RS18455 or LL3_RS09730 or LL3_RS19750 or LL3_RS18145.
- 2 Phosphatidylglycerol (12-methyltridecanoyl, iso-C14) <-> cardiolipin (12-methyl-tridecanoyl, iso-C14) + Glycerol in the cytosol. isotetradecanoyl-cardiolipin synthase (EC 2.7.8.-), encoded by LL3_RS19750 or LL3_RS18145 or LL3_RS18435 or LL3_RS09730 or LL3_RS18455.
- 2 Phosphatidylglycerol (13-methyltetradecanoyl, iso-C15) <-> cardiolipin (13-methyl-tetradecanoyl, iso-C15) + Glycerol in the cytosol. isopentadecanoyl-cardiolipin synthase (EC 2.7.8.-), encoded by LL3_RS18145 or LL3_RS19750 or LL3_RS09730 or LL3_RS18455 or LL3_RS18435.
- 2 Phosphatidylglycerol (14-methylpentadecanoyl, iso-C16) <-> cardiolipin (14-methyl-pentadecanoyl, iso-C16) + Glycerol in the cytosol. isohexadecanoyl-cardiolipin synthase (EC 2.7.8.-), encoded by LL3_RS19750 or LL3_RS18145 or LL3_RS09730 or LL3_RS18455 or LL3_RS18435.
- 2 Phosphatidylglycerol (15-methyl-hexadecanoyl, iso-C17) <-> cardiolipin (15-methyl-hexadecanoyl, iso-C17) + Glycerol in the cytosol. isoheptadecanoyl-cardiolipin synthase (EC 2.7.8.-), encoded by LL3_RS09730 or LL3_RS18455 or LL3_RS18435 or LL3_RS18145 or LL3_RS19750.
- Glycerol + NAD+ -> glycerone + H+ + NADH in the cytosol. Glycerol dehydrogenase (EC 1.1.1.6), encoded by LL3_RS02610 or LL3_RS01175.
- ATP + Glycerol -> ADP + Glycerol 3-phosphate + H+ in the cytosol. Glycerol Kinase (EC 2.7.1.30), encoded by LL3_RS04940.
- Dodecanoyl-ACP (n-C12:0ACP) + Glycerol 3-phosphate -> 1-acyl-sn-glycerol 3-phosphate(2-) + acyl carrier protein in the cytosol. glycerol-3-phosphate acyltransferase (C12:0) (EC 2.3.1.15), encoded by LL3_RS09415 and LL3_RS08310.
- 1-acyl-sn-glycerol 3-phosphate(2-) + Dodecanoyl-ACP (n-C12:0ACP) -> acyl carrier protein + 1,2-didodecanoyl-sn-glycerol 3-phosphate in the cytosol. 1-tetradecanoyl-sn-glycerol 3-phosphate O-acyltransferase (n-C12:0) (EC 2.3.1.51), encoded by LL3_RS05050.
- CTP + H+ + 1,2-didodecanoyl-sn-glycerol 3-phosphate -> CDP-1,2-didodecanoylglycerol + Diphosphate in the cytosol. CDP-diacylglycerol synthetase (n-C12:0) (EC 2.7.7.41), encoded by LL3_RS08635.
- CDP-1,2-didodecanoylglycerol + Glycerol 3-phosphate -> CMP + H+ + Phosphatidylglycerophosphate (didodecanoyl, n-C12:0) in the cytosol. Phosphatidylglycerol synthase (n-C12:0) (EC 2.7.8.5), encoded by LL3_RS08825.
- CDP-1,2-didodecanoylglycerol + L-serine -> CMP + H+ + phosphatidylserine (didodecanoyl, n-C12:0) in the cytosol. Phosphatidylserine syntase (n-C12:0) (EC 2.7.8.8), encoded by LL3_RS01185.
- H+ + phosphatidylserine (didodecanoyl, n-C12:0) -> CO2 + phosphatidylethanolamine (didodecanoyl, n-C12:0) in the cytosol. Phosphatidylserine decarboxylase (n-C12:0) (EC 4.1.1.65), encoded by LL3_RS01195.
- 1-acyl-sn-glycerol 3-phosphate(2-) + H2O -> laurate + Glycerol 3-phosphate + H+ in the cytosol. Lysophospholipase L1 (2-acylglycerophosphotidate, n-C12:0) (EC 3.1.1.5), encoded by LL3_RS14845.
- Glycerol 3-phosphate + Myristoyl-ACP (n-C14:0ACP) -> 1-tetradecanoyl-sn-glycerol 3-phosphate + acyl carrier protein in the cytosol. glycerol-3-phosphate acyltransferase (C14:0) (EC 2.3.1.15), encoded by LL3_RS08310 and LL3_RS09415.
- 1-tetradecanoyl-sn-glycerol 3-phosphate + Myristoyl-ACP (n-C14:0ACP) -> acyl carrier protein + 1,2-ditetradecanoyl-sn-glycerol 3-phosphate in the cytosol. 1-tetradecanoyl-sn-glycerol 3-phosphate O-acyltransferase (n-C14:0) (EC 2.3.1.51), encoded by LL3_RS05050.
- 1-tetradecanoyl-sn-glycerol 3-phosphate + H2O -> Glycerol 3-phosphate + H+ + tetradecanoate (n-C14:0) in the cytosol. Lysophospholipase L1 (2-acylglycerophosphotidate, n-C14:0) (EC 3.1.1.5), encoded by LL3_RS14845.
- Glycerol 3-phosphate + cis-tetradec-7-enoyl-[acyl-carrier protein] (n-C14:1) -> 1-tetradec-7-enoyl-sn-glycerol 3-phosphate + acyl carrier protein in the cytosol. glycerol-3-phosphate acyltransferase (C14:1) (EC 2.3.1.15), encoded by LL3_RS09415 and LL3_RS08310.
- 1-tetradec-7-enoyl-sn-glycerol 3-phosphate + cis-tetradec-7-enoyl-[acyl-carrier protein] (n-C14:1) -> acyl carrier protein + 1,2-ditetradec-7-enoyl-sn-glycerol 3-phosphate in the cytosol. 1-tetradec-7-enoyl-sn-glycerol 3-phosphate O-acyltransferase (n-C14:1) (EC 2.3.1.51), encoded by LL3_RS05050.
- CTP + H+ + 1,2-ditetradec-7-enoyl-sn-glycerol 3-phosphate -> CDP-1,2-ditetradec-7-enoylglycerol + Diphosphate in the cytosol. CDP-diacylglycerol synthetase (n-C14:1) (EC 2.7.7.41), encoded by LL3_RS08635.
- CDP-1,2-ditetradec-7-enoylglycerol + Glycerol 3-phosphate -> CMP + H+ + Phosphatidylglycerophosphate (ditetradec-7-enoyl, n-C14:1) in the cytosol. Phosphatidylglycerol synthase (n-C14:1) (EC 2.7.8.5), encoded by LL3_RS08825.
- CDP-1,2-ditetradec-7-enoylglycerol + L-serine -> CMP + H+ + phosphatidylserine (ditetradec-7-enoyl, n-C14:1) in the cytosol. Phosphatidylserine syntase (n-C14:1) (EC 2.7.8.8), encoded by LL3_RS01185.
- H+ + phosphatidylserine (ditetradec-7-enoyl, n-C14:1) -> CO2 + phosphatidylethanolamine (ditetradec-7-enoyl, n-C14:1) in the cytosol. Phosphatidylserine decarboxylase (n-C14:1) (EC 4.1.1.65), encoded by LL3_RS01195.
- 1-tetradec-7-enoyl-sn-glycerol 3-phosphate + H2O -> Glycerol 3-phosphate + H+ + tetradecenoate (n-C14:1) in the cytosol. Lysophospholipase L1 (2-acylglycerophosphotidate, n-C14:1) (EC 3.1.1.5), encoded by LL3_RS14845.
- Glycerol 3-phosphate + Palmitoyl-ACP (n-C16:0ACP) -> 1-hexadecanoyl-sn-glycerol 3-phosphate + acyl carrier protein in the cytosol. glycerol-3-phosphate acyltransferase (C16:0) (EC 2.3.1.15), encoded by LL3_RS09415 and LL3_RS08310.
- 1-hexadecanoyl-sn-glycerol 3-phosphate + Palmitoyl-CoA (n-C16:0CoA) -> CoA + 1,2-dihexadecanoyl-sn-glycerol 3-phosphate in the cytosol. palmitoyl-1-acylglycerol-3-phosphate O-acyltransferase (EC 2.3.1.51), encoded by LL3_RS05050.
- CTP + H+ + 1,2-dihexadecanoyl-sn-glycerol 3-phosphate -> CDP-1,2-dihexadecanoylglycerol + Diphosphate in the cytosol. CDP-diacylglycerol synthetase (n-C16:0) (EC 2.7.7.41), encoded by LL3_RS08635.
- CDP-1,2-dihexadecanoylglycerol + Glycerol 3-phosphate -> CMP + H+ + Phosphatidylglycerophosphate (dihexadecanoyl, n-C16:0) in the cytosol. Phosphatidylglycerol synthase (n-C16:0) (EC 2.7.8.5), encoded by LL3_RS08825.
- CDP-1,2-dihexadecanoylglycerol + L-serine -> CMP + H+ + phosphatidylserine (dihexadecanoyl, n-C16:0) in the cytosol. Phosphatidylserine syntase (n-C16:0) (EC 2.7.8.8), encoded by LL3_RS01185.
- H+ + phosphatidylserine (dihexadecanoyl, n-C16:0) -> CO2 + phosphatidylethanolamine (dihexadecanoyl, n-C16:0) in the cytosol. Phosphatidylserine decarboxylase (n-C16:0) (EC 4.1.1.65), encoded by LL3_RS01195.
- 1-hexadecanoyl-sn-glycerol 3-phosphate + Palmitoyl-ACP (n-C16:0ACP) -> acyl carrier protein + 1,2-dihexadecanoyl-sn-glycerol 3-phosphate in the cytosol. 1-hexadecanoyl-sn-glycerol 3-phosphate O-acyltransferase (n-C16:0) (EC 2.3.1.51), encoded by LL3_RS05050.
- 1-hexadecanoyl-sn-glycerol 3-phosphate + H2O -> Glycerol 3-phosphate + H+ + Hexadecanoate (n-C16:0) in the cytosol. Lysophospholipase L1 (2-acylglycerophosphotidate, n-C16:0) (EC 3.1.1.5), encoded by LL3_RS14845.
- Glycerol 3-phosphate + cis-hexadec-9-enoyl-[acyl-carrier protein] (n-C16:1) -> 1-hexadec-9-enoyl-sn-glycerol 3-phosphate + acyl carrier protein in the cytosol. glycerol-3-phosphate acyltransferase (C16:1) (EC 2.3.1.15), encoded by LL3_RS08310 and LL3_RS09415.
- 1-hexadec-9-enoyl-sn-glycerol 3-phosphate + cis-hexadec-9-enoyl-[acyl-carrier protein] (n-C16:1) -> acyl carrier protein + 1,2-dihexadec-9-enoyl-sn-glycerol 3-phosphate in the cytosol. 1-hexadec-7-enoyl-sn-glycerol 3-phosphate O-acyltransferase (n-C16:1) (EC 2.3.1.51), encoded by LL3_RS05050.
- CTP + H+ + 1,2-dihexadec-9-enoyl-sn-glycerol 3-phosphate -> CDP-1,2-dihexadec-9-enoylglycerol + Diphosphate in the cytosol. CDP-diacylglycerol synthetase (n-C16:1) (EC 2.7.7.41), encoded by LL3_RS08635.
- CDP-1,2-dihexadec-9-enoylglycerol + Glycerol 3-phosphate -> CMP + H+ + Phosphatidylglycerophosphate (dihexadec-9-enoyl, n-C16:1) in the cytosol. Phosphatidylglycerol synthase (n-C16:1) (EC 2.7.8.5), encoded by LL3_RS08825.
- CDP-1,2-dihexadec-9-enoylglycerol + L-serine -> CMP + H+ + phosphatidylserine (dihexadec-9-enoyl, n-C16:1) in the cytosol. Phosphatidylserine syntase (n-C16:1) (EC 2.7.8.8), encoded by LL3_RS01185.
- H+ + phosphatidylserine (dihexadec-9-enoyl, n-C16:1) -> CO2 + phosphatidylethanolamine (dihexadec-9enoyl, n-C16:1) in the cytosol. Phosphatidylserine decarboxylase (n-C16:1) (EC 4.1.1.65), encoded by LL3_RS01195.
- 1-hexadec-9-enoyl-sn-glycerol 3-phosphate + H2O -> Glycerol 3-phosphate + H+ + Hexadecenoate (n-C16:1) in the cytosol. Lysophospholipase L1 (2-acylglycerophosphotidate, n-C16:1) (EC 3.1.1.5), encoded by LL3_RS14845.
- Glycerol 3-phosphate + Octadecanoyl-ACP (n-C18:0ACP) -> 1-octadecanoyl-sn-glycerol 3-phosphate + acyl carrier protein in the cytosol. glycerol-3-phosphate acyltransferase (C18:0) (EC 2.3.1.15), encoded by LL3_RS08310 and LL3_RS09415.
- 1-octadecanoyl-sn-glycerol 3-phosphate + Octadecanoyl-ACP (n-C18:0ACP) -> acyl carrier protein + 1,2-dioctadecanoyl-sn-glycerol 3-phosphate in the cytosol. 1-octadecanoyl-sn-glycerol 3-phosphate O-acyltransferase (n-C18:0) (EC 2.3.1.51), encoded by LL3_RS05050.
- 1-octadecanoyl-sn-glycerol 3-phosphate + H2O -> Glycerol 3-phosphate + H+ + octadecanoate (n-C18:0) in the cytosol. Lysophospholipase L1 (2-acylglycerophosphotidate, n-C18:0) (EC 3.1.1.5), encoded by LL3_RS14845.
- Glycerol 3-phosphate + cis-octadec-11-enoyl-[acyl-carrier protein] (n-C18:1) -> 1-octadec-11-enoyl-sn-glycerol 3-phosphate + acyl carrier protein in the cytosol. glycerol-3-phosphate acyltransferase (C18:1) (EC 2.3.1.15), encoded by LL3_RS08310 and LL3_RS09415.
- 1-octadec-11-enoyl-sn-glycerol 3-phosphate + cis-octadec-11-enoyl-[acyl-carrier protein] (n-C18:1) -> acyl carrier protein + 1,2-dioctadec-11-enoyl-sn-glycerol 3-phosphate in the cytosol. 1-octadec-7-enoyl-sn-glycerol 3-phosphate O-acyltransferase (n-C18:1) (EC 2.3.1.51), encoded by LL3_RS05050.
- CTP + H+ + 1,2-dioctadec-11-enoyl-sn-glycerol 3-phosphate -> CDP-1,2-dioctadec-11-enoylglycerol + Diphosphate in the cytosol. CDP-diacylglycerol synthetase (n-C18:1) (EC 2.7.7.41), encoded by LL3_RS08635.
- CDP-1,2-dioctadec-11-enoylglycerol + Glycerol 3-phosphate -> CMP + H+ + Phosphatidylglycerophosphate (dioctadec-11-enoyl, n-C18:1) in the cytosol. Phosphatidylglycerol synthase (n-C18:1) (EC 2.7.8.5), encoded by LL3_RS08825.
- CDP-1,2-dioctadec-11-enoylglycerol + L-serine -> CMP + H+ + phosphatidylserine (dioctadec-11-enoyl, n-C18:1) in the cytosol. Phosphatidylserine syntase (n-C18:1) (EC 2.7.8.8), encoded by LL3_RS01185.
- H+ + phosphatidylserine (dioctadec-11-enoyl, n-C18:1) -> CO2 + phosphatidylethanolamine (dioctadec-11-enoyl, n-C18:1) in the cytosol. Phosphatidylserine decarboxylase (n-C18:1) (EC 4.1.1.65), encoded by LL3_RS01195.
- 1-octadec-11-enoyl-sn-glycerol 3-phosphate + H2O -> Glycerol 3-phosphate + H+ + octadecenoate (n-C18:1) in the cytosol. Lysophospholipase L1 (2-acylglycerophosphotidate, n-C18:1) (EC 3.1.1.5), encoded by LL3_RS14845.
- fa4coa,Anteiso-C15:0 CoA Anteisopentadecanoyl-CoA + Glycerol 3-phosphate + H+ -> 1-anteisopentadecanoyl-sn-glycerol 3-phosphate (12-methyl-tetradecanoyl, anteiso-C15) + CoA in the cytosol. anteisopentadecanoyl-glycerol-3-phosphate O-acyltransferase (EC 2.3.1.15), encoded by LL3_RS08310 and LL3_RS09415.
- 1-anteisopentadecanoyl-sn-glycerol 3-phosphate (12-methyl-tetradecanoyl, anteiso-C15) + fa4coa,Anteiso-C15:0 CoA Anteisopentadecanoyl-CoA -> CoA + H+ + 1,2-dianteisopentadecanoyl-sn-glycerol 3-phosphate (12-methyl-tetradecanoyl, anteiso-C15) in the cytosol. anteisopentadecanoyl-1-acylglycerol-3-phosphate O-acyltransferase (EC 2.3.1.51), encoded by LL3_RS05050.
- CTP + H+ + 1,2-dianteisopentadecanoyl-sn-glycerol 3-phosphate (12-methyl-tetradecanoyl, anteiso-C15) -> CDP-1,2-dianteisopentadecanoylglycerol (12-methyl-tetradecanoyl, anteiso-C15) + Diphosphate in the cytosol. anteisopentadecanoyl-phosphatidate cytidylyltransferase (EC 2.7.7.41), encoded by LL3_RS08635.
- CDP-1,2-dianteisopentadecanoylglycerol (12-methyl-tetradecanoyl, anteiso-C15) + Glycerol 3-phosphate -> CMP + H+ + Phosphatidylglycerophosphate (12-methyl-tetradecanoyl, anteiso-C15) in the cytosol. anteisopentadecanoyl-CDPdiacylglycerolsn-glycerol-3-phosphate 3-phosphatidyltransferase (EC 2.7.8.5), encoded by LL3_RS08825.
- CDP-1,2-dianteisopentadecanoylglycerol (12-methyl-tetradecanoyl, anteiso-C15) + L-serine -> CMP + H+ + Phosphatidylserine (12-methyl-tetradecanoyl, anteiso-C15) in the cytosol. anteisopentadecanoyl-CDPdiacylglycerol-serine O-phosphatidyltransferase (EC 2.7.8.8), encoded by LL3_RS01185.
- H+ + Phosphatidylserine (12-methyl-tetradecanoyl, anteiso-C15) -> CO2 + Phosphatidylethanolamine (12-methyl-tetradecanoyl, anteiso-C15) in the cytosol. anteisopentadecanoyl-phosphatidylserine decarboxylase (EC 4.1.1.65), encoded by LL3_RS01195.
- fa12coa,Anteiso-C17:0 CoA Anteisoheptadecanoyl-CoA + Glycerol 3-phosphate -> 1-anteisoheptadecanoyl-sn-glycerol 3-phosphate (14-methyl-hexadecanoyl, anteiso-C17) + CoA in the cytosol. anteisoheptadecanoyl-glycerol-3-phosphate O-acyltransferase (EC 2.3.1.15), encoded by LL3_RS09415 and LL3_RS08310.
- 1-anteisoheptadecanoyl-sn-glycerol 3-phosphate (14-methyl-hexadecanoyl, anteiso-C17) + fa12coa,Anteiso-C17:0 CoA Anteisoheptadecanoyl-CoA -> CoA + 1,2-dianteisoheptadecanoyl-sn-glycerol 3-phosphate (14-methyl-hexadecanoyl, anteiso-C17) in the cytosol. anteisoheptadecanoyl-1-acylglycerol-3-phosphate O-acyltransferase (EC 2.3.1.51), encoded by LL3_RS05050.
- CTP + H+ + 1,2-dianteisoheptadecanoyl-sn-glycerol 3-phosphate (14-methyl-hexadecanoyl, anteiso-C17) -> CDP-1,2-dianteisoheptadecanoylglycerol (14-methyl-hexadecanoyl, anteiso-C17) + Diphosphate in the cytosol. anteisoheptadecanoyl-phosphatidate cytidylyltransferase (EC 2.7.7.41), encoded by LL3_RS08635.
- CDP-1,2-dianteisoheptadecanoylglycerol (14-methyl-hexadecanoyl, anteiso-C17) + Glycerol 3-phosphate -> CMP + H+ + Phosphatidylglycerophosphate (14-methyl-hexadecanoyl, anteiso-C17) in the cytosol. anteisoheptadecanoyl-CDPdiacylglycerolsn-glycerol-3-phosphate 3-phosphatidyltransferase (EC 2.7.8.5), encoded by LL3_RS08825.
- H2O + Phosphatidylglycerophosphate (14-methyl-hexadecanoyl, anteiso-C17) -> Phosphatidylglycerol (14-methyl-hexadecanoyl, anteiso-C17) + phosphate in the cytosol. anteisoheptadecanoyl-Phosphatidylglycerophosphate phosphohydrolase (EC 3.1.3.27), no gene assigned.
- CDP-1,2-dianteisoheptadecanoylglycerol (14-methyl-hexadecanoyl, anteiso-C17) + L-serine -> CMP + H+ + Phosphatidylserine (14-methyl-hexadecanoyl, anteiso-C17) in the cytosol. anteisoheptadecanoyl-CDPdiacylglycerol-serine O-phosphatidyltransferase (EC 2.7.8.8), encoded by LL3_RS01185.
- H+ + Phosphatidylserine (14-methyl-hexadecanoyl, anteiso-C17) -> CO2 + Phosphatidylethanolamine (14-methyl-hexadecanoyl, anteiso-C17) in the cytosol. anteisoheptadecanoyl-phosphatidylserine decarboxylase (EC 4.1.1.65), encoded by LL3_RS01195.
- H2O + 1,2-dianteisoheptadecanoyl-sn-glycerol 3-phosphate (14-methyl-hexadecanoyl, anteiso-C17) -> 1,2-Dianteisoheptadecanoyl-sn-glycerol + phosphate in the cytosol. anteisoheptadecanoyl-phosphatidic acid phosphatase (EC 3.1.3.4), no gene assigned.
- 1,2-Dianteisoheptadecanoyl-sn-glycerol + UDPglucose <-> H+ + Monoglucosyl-1,2 dianteisoheptadecanoylglycerol + UDP in the cytosol. anteisoheptadecanoyl-UDP-glucosyltransferase (monoglucosyl), encoded by LL3_RS10400.